One subsystem of SRR9275512.asm1 (Gibbons-Lab/2021_microbiome_course_data), a genome-scale metabolic model of an organism or community that the file does not name: 11 reactions and 16 genes.
The model file names no subsystems; reactions are grouped by the subsystem or pathway that their identifiers have in BiGG, VMH, KEGG or MetaCyc, so a group may be only a fragment of its pathway.

1. (S)-alpha-hydroxyglutarate dehydrogenase, EC 1.1.1.272, 1.1.1.399
   (S)-2-Hydroxyglutarate + NAD+ <=> 2-Oxoglutarate + H+ + NADH  (cytosol)
   Genes: k141_26_101 or k141_45_7
   MetaNetX MNXR95630

2. Glycerate kinase, EC 2.7.1.165, 2.7.1.31
   ATP + (R)-Glycerate => D-Glycerate 2-phosphate + ADP + H+  (cytosol)
   Genes: k141_37_6
   Rhea 27377, 27378; KEGG R08572; MetaNetX MNXR100329

3. Homoserine dehydrogenase  NADH   irreversible, EC 1.1.1.3
   L-Aspartate 4-semialdehyde + H+ + NADH => L-Homoserine + NAD+  (cytosol)
   Genes: k141_41_82
   Rhea 15757, 15758; KEGG R01773; MetaNetX MNXR100735

4. Phosphoglycerate dehydrogenase, EC 1.1.1.95
   3-Phospho-D-glycerate + NAD+ => 3-Phosphohydroxypyruvate + H+ + NADH  (cytosol)
   Genes: k141_26_101 or k141_31_222 or k141_39_243
   Rhea 12641, 12642; KEGG R01513; MetaNetX MNXR102527

5. Phosphoserine transaminase, EC 2.6.1.52
   3-Phosphohydroxypyruvate + L-Glutamate => 2-Oxoglutarate + O-Phospho-L-serine  (cytosol)
   Genes: k141_31_147
   Rhea 14329, 14330; KEGG R04173; MetaNetX MNXR103225

6. Phosphoserine phosphatase (L-serine), EC 3.1.3.3
   H2O + O-Phospho-L-serine => Phosphate + L-Serine  (cytosol)
   Genes: k141_23_79 or k141_25_34 or (k141_0_51 and k141_23_79)
   Rhea 21208, 21209; KEGG R00582; MetaNetX MNXR103260

7. Glycine hydroxymethyltransferase, reversible, EC 2.1.2.1
   L-Serine + 5,6,7,8-Tetrahydrofolate <=> Glycine + H2O + 5,10-Methylenetetrahydrofolate  (cytosol)
   Genes: k141_25_11 or k141_39_168
   Rhea 15481, 15482; KEGG R00945; MetaNetX MNXR100142

8. L-serine deaminase, EC 4.3.1.15, 4.3.1.17, 4.3.1.19
   L-Serine => Ammonium + Pyruvate  (cytosol)
   Genes: k141_40_3 or k141_43_35
   Rhea 19169, 19170; KEGG R00220, R00223; MetaNetX MNXR104339

9. Phospho-L-serine phosphatase (periplasmic), EC 3.1.3.3
   H2O + O-Phospho-L-serine => Phosphate + L-Serine  (periplasm)
   Genes: k141_38_39
   Rhea 21208, 21209; KEGG R00582; MetaNetX MNXR103260

10. D-serine deaminase, EC 4.3.1.18
   D-Serine => Ammonium + Pyruvate  (cytosol)
   Genes: k141_43_35
   Rhea 13977, 13978; KEGG R00221; MetaNetX MNXR104338

11. L-threonine dehydrogenase, EC 1.1.1.103
   NAD+ + L-Threonine => L-2-Amino-3-oxobutanoate + H+ + NADH  (cytosol)
   Genes: k141_31_137
   Rhea 13161, 13162; KEGG R01465; MetaNetX MNXR103402

Subsystem: Glycine and Serine Metabolism